A KEGG organism pathway
Organism: Hymenobacter sp. DG25A (Prokaryotes > Bacteria > Bacteroidota > Hymenobacter)
Genes are placed on KEGG's reference pathway by orthology. The organism may not use every step.

Interactions and regulation (reference wiring, genes placed by orthology):
- Key: -> activation, -| inhibition, => induced expression, =| repressed expression, --- binding, -+- dissociation, ..> indirect effect, -/- lost interaction, ... state change.
- AM218_02380 [MMAB] -> Cob(II)alamin (binding/association)
- Cobamide coenzyme -> AM218_02255 [MUT]
- Cobamide coenzyme --- AM218_02195 [MMAA]
- AM218_02195 [MMAA] --- AM218_02255 [MUT]

Genes:
- AM218_02380: cob(I)yrinic acid a c-diamide adenosyltransferase [K00798; EC 2.5.1.17]
- AM218_02195: protein kinase [K07588; EC 3.6.5.-]
- AM218_02255: methylmalonyl-CoA mutase [K01847; EC 5.4.99.2]
- AM218_15125: methionine synthase [K00548; EC 2.1.1.13]

This pathway is Cobalamin transport and metabolism - Hymenobacter sp. DG25A.
KEGG pathway hye04980
Class: Organismal Systems > Digestive system
